AGORA2 Streptococcus agalactiae GB00241: Starch and sucrose metabolism
Organism: Streptococcus agalactiae GB00241
19 reactions and 12 genes.

reaction | equation | compartment | EC | gene rule | PMID
FFSD: beta-fructofuranosidase | H2O + Sucrose 6-phosphate => D-Fructose + D-Glucose 6-phosphate | cytosol | 3.2.1.26 | - | -
GLCS1: glycogen synthase (ADPGlc) | ADP alpha-D-glucoside(2-) => ADP + Glycogen + H+ | cytosol | 2.4.1.21 | SAG0319_RS113890 | -
GLCP: glycogen phosphorylase | Glycogen + phosphate => D-Glucose 1-phosphate | cytosol | - | SAG0319_RS116810 or glgP [WP_000197731.1] | -
G16BPSi: 3 phospho D glyceroyl phosphate alpha D glucose 1 phosphate 6 phosphotransferase | 3-Phospho-D-glyceroyl phosphate + D-Glucose 1-phosphate => 3-Phospho-D-glycerate + Alpha-D-Glucose 1,6-bisphosphate | cytosol | - | SAG0319_RS114160 | -
G1PPTi: D Glucose 1 phosphate D glucose 1 phosphate 6 phosphotransferase irreversible | 2 D-Glucose 1-phosphate + H+ => Alpha-D-Glucose 1,6-bisphosphate + D-glucose | cytosol | - | WP_001062634.1 | -
S1FBFRCTSLT: Sucrose:sucrose 1F-beta-D-fructosyltransferase | 2 Sucrose <=> 1F-beta-D-Fructosylsucrose + D-glucose | cytosol | - | QOR44_RS01680 [WP_000276183.1] or SAG0319_RS112450 | -
MLTP1: Maltodextrin phosphorylase (maltopentaose) | maltopentaose + phosphate <=> D-Glucose 1-phosphate + Maltotetraose | cytosol | 2.4.1.1 | glgP [WP_000197731.1] or SAG0319_RS116810 | -
MLTP2: Maltodextrin phosphorylase (maltohexaose) | Maltohexaose + phosphate <=> D-Glucose 1-phosphate + maltopentaose | cytosol | 2.4.1.1 | glgP [WP_000197731.1] or SAG0319_RS116810 | -
MLTP3: Maltodextrin phosphorylase (maltoheptaose) | maltoheptaose + phosphate <=> D-Glucose 1-phosphate + Maltohexaose | cytosol | 2.4.1.1 | glgP [WP_000197731.1] or SAG0319_RS116810 | -
AMALT4: Amylomaltase (maltohexaose) | Maltose + Maltohexaose => D-glucose + maltoheptaose | cytosol | 2.4.1.25 | SAG0319_RS116805 | -
AMALT3: Amylomaltase (maltopentaose) | Maltose + maltopentaose => D-glucose + Maltohexaose | cytosol | 2.4.1.25 | SAG0319_RS116805 | -
AMALT2: Amylomaltase (maltotetraose) | Maltose + Maltotetraose => D-glucose + maltopentaose | cytosol | 2.4.1.25 | SAG0319_RS116805 | -
MALT6PH: maltose-6-phosphate hydrolase | H2O + Maltose 6-phosphate => D-Glucose 6-phosphate + D-glucose | cytosol | 3.2.1.122 | - | -
MLTG1: Maltodextrin Glucosidase (Maltotriose) | H2O + maltotriose => D-glucose + Maltose | cytosol | 3.2.1.20 | - | -
AMALT1: Amylomaltase (maltotriose) | Maltose + maltotriose => D-glucose + Maltotetraose | cytosol | 2.4.1.25 | SAG0319_RS116805 | -
MALTATr: maltose O-acetyltransferase | Acetyl-CoA + Maltose <=> Acetyl-maltose + CoA | cytosol | 2.3.1.79 | SAG0319_RS120225 | -
PULLe: pullulane hydrolysis by alpha-1,6 pullulanase and alpha-amylase | 399 H2O + pullulan (n=1200 repeat units, alpha-1,4 and alph-1,6 bounds) => 400 maltotriose | extracellular space | 3.2.1.41 | - | -
TRE6PH: trehalose-6-phosphate hydrolase | H2O + alpha,alpha-Trehalose 6-phosphate => D-Glucose 6-phosphate + D-glucose | cytosol | 3.2.1.93 | SAG0319_RS120715 | -
TREH: Alpha, Alpha-Trehalase | H2O + Trehalose => 2 D-glucose | cytosol | 3.2.1.28 | SAG0319_RS113125 or WP_000966723.1 | -

Genes: SAG0319_RS116805, SAG0319_RS114160, WP_001062634.1, SAG0319_RS116810, glgP, SAG0319_RS113890, SAG0319_RS120225, QOR44_RS01680, SAG0319_RS112450, SAG0319_RS120715, SAG0319_RS113125, WP_000966723.1